A KEGG organism pathway
Organism: Alicyclobacillus mengziensis (Prokaryotes > Bacteria > Bacilli > Alicyclobacillus) (part 4 of 8)
Projected from a reference pathway through KEGG orthologs, so not all of it need apply to this organism.

[Reaction sequence 50 (genes listed for only part of it)]
2. 1-(5-Phospho-D-ribosyl)-ATP <=> Phosphoribosyl-AMP. 1-(5-Phospho-D-ribosyl)-ATP + H2O <=> Phosphoribosyl-AMP + Diphosphate (R04035, EC 3.6.1.31). Catalysed by phosphoribosyl-AMP cyclohydrolase / phosphoribosyl-ATP pyrophosphohydrolase: hisE (JZ786_08825).
3. Phosphoribosyl-AMP <=> 5-(5-Phospho-D-ribosylaminoformimino)-1-(5-phosphoribosyl)-imidazole-4-carboxamide. Phosphoribosyl-AMP + H2O <=> 5-(5-Phospho-D-ribosylaminoformimino)-1-(5-phosphoribosyl)-imidazole-4-carboxamide (R04037, EC 3.5.4.19). Catalysed by phosphoribosyl-AMP cyclohydrolase / phosphoribosyl-ATP pyrophosphohydrolase: hisE.
4. 5-(5-Phospho-D-ribosylaminoformimino)-1-(5-phosphoribosyl)-imidazole-4-carboxamide <=> N-(5'-Phospho-D-1'-ribulosylformimino)-5-amino-1-(5''-phospho-D-ribosyl)-4-imidazolecarboxamide (R04640, EC 5.3.1.16). Catalysed by phosphoribosylformimino-5-aminoimidazole carboxamide ribotide isomerase: hisA (JZ786_08815).
5. N-(5'-Phospho-D-1'-ribulosylformimino)-5-amino-1-(5''-phospho-D-ribosyl)-4-imidazolecarboxamide <=> D-erythro-1-(Imidazol-4-yl)glycerol 3-phosphate. N-(5'-Phospho-D-1'-ribulosylformimino)-5-amino-1-(5''-phospho-D-ribosyl)-4-imidazolecarboxamide + L-Glutamine <=> D-erythro-1-(Imidazol-4-yl)glycerol 3-phosphate + 1-(5'-Phosphoribosyl)-5-amino-4-imidazolecarboxamide + L-Glutamate (R04558, EC 4.3.2.10). Catalysed by imidazole glycerol-phosphate synthase subunit HisF: hisF (JZ786_08820); imidazole glycerol-phosphate synthase subunit HisH: hisH (JZ786_08810).
6. D-erythro-1-(Imidazol-4-yl)glycerol 3-phosphate <=> 3-(Imidazol-4-yl)-2-oxopropyl phosphate. D-erythro-1-(Imidazol-4-yl)glycerol 3-phosphate <=> 3-(Imidazol-4-yl)-2-oxopropyl phosphate + H2O (R03457, EC 4.2.1.19). Catalysed by imidazoleglycerol-phosphate dehydratase: hisB (JZ786_08805).
7. 3-(Imidazol-4-yl)-2-oxopropyl phosphate <=> L-Histidinol phosphate. L-Histidinol phosphate + 2-Oxoglutarate <=> 3-(Imidazol-4-yl)-2-oxopropyl phosphate + L-Glutamate (R03243, EC 2.6.1.9). Catalysed by histidinol-phosphate aminotransferase: JZ786_04775, hisC (JZ786_15620).
8. L-Histidinol phosphate <=> L-Histidinol. Reaction R03013. No gene is listed for this step.
9. L-Histidinol <=> L-Histidinal. L-Histidinol + NAD+ <=> L-Histidinal + NADH + H+ (R03012, EC 1.1.1.23). Catalysed by histidinol dehydrogenase: hisD (JZ786_08800).
10. L-Histidinal <=> L-Histidine. L-Histidinal + H2O + NAD+ <=> L-Histidine + NADH + H+ (R01163, EC 1.1.1.23). Catalysed by histidinol dehydrogenase: hisD.

[Reaction sequence 51 (genes listed for only part of it)]
1. L-Aspartate <=> 4-Phospho-L-aspartate. Reaction R00480 (JZ786_01680, JZ786_02060, JZ786_11340, dapG), as in step 1 of reaction sequence 7.
2. 4-Phospho-L-aspartate <=> L-Aspartate 4-semialdehyde. Reaction R02291 (JZ786_12390), as in step 2 of reaction sequence 7.
3. L-Aspartate 4-semialdehyde <=> (2S,4S)-4-Hydroxy-2,3,4,5-tetrahydrodipicolinate. Reaction R10147 (JZ786_04610, dapA), as in step 3 of reaction sequence 7.
4. (2S,4S)-4-Hydroxy-2,3,4,5-tetrahydrodipicolinate <=> 2,3,4,5-Tetrahydrodipicolinate. Reaction R04198 (JZ786_14195), as in step 4 of reaction sequence 7. Alternatively: Reaction R04199 (JZ786_14195), as in step 4 of reaction sequence 7.
5. 2,3,4,5-Tetrahydrodipicolinate <=> N-Succinyl-2-L-amino-6-oxoheptanedioate. Reaction R04365. No gene is listed for this step.
6. N-Succinyl-2-L-amino-6-oxoheptanedioate <=> N-Succinyl-LL-2,6-diaminoheptanedioate. N-Succinyl-LL-2,6-diaminoheptanedioate + 2-Oxoglutarate <=> N-Succinyl-2-L-amino-6-oxoheptanedioate + L-Glutamate (R04475, EC 2.6.1.17). Catalysed by acetylornithine/N-succinyldiaminopimelate aminotransferase: JZ786_11305.
7. N-Succinyl-LL-2,6-diaminoheptanedioate <=> LL-2,6-Diaminoheptanedioate. N-Succinyl-LL-2,6-diaminoheptanedioate + H2O <=> Succinate + LL-2,6-Diaminoheptanedioate (R02734, EC 3.5.1.18). Catalysed by succinyl-diaminopimelate desuccinylase: JZ786_10865, pepV (JZ786_14475), JZ786_19490.
8. LL-2,6-Diaminoheptanedioate <=> meso-2,6-Diaminoheptanedioate. Reaction R02735 (JZ786_15730), as in step 8 of reaction sequence 7.
9. meso-2,6-Diaminoheptanedioate <=> L-Lysine. Reaction R00451 (lysA), as in step 9 of reaction sequence 7.

[Reaction sequence 52 (genes listed for only part of it)]
1. L-Glutamate <=> L-Glutamyl-tRNA(Glu). tRNA(Glu) + L-Glutamate + ATP <=> L-Glutamyl-tRNA(Glu) + Diphosphate + AMP (R05578, EC 6.1.1.24). Catalysed by nondiscriminating glutamyl-tRNA synthetase: JZ786_02770, gluQRS (JZ786_06185), JZ786_15610.
2. L-Glutamyl-tRNA(Glu) <=> (S)-4-Amino-5-oxopentanoate. Reaction R04109 (JZ786_15470), as in step 1 of reaction sequence 11.
3. (S)-4-Amino-5-oxopentanoate <=> 5-Aminolevulinate. Reaction R02272 (hemL, JZ786_16760), as in step 2 of reaction sequence 11.
4. 5-Aminolevulinate <=> Porphobilinogen. Reaction R00036 (hemB), as in step 3 of reaction sequence 11.
5. Porphobilinogen <=> Hydroxymethylbilane. Reaction R00084 (hemC), as in step 4 of reaction sequence 11.
6. Hydroxymethylbilane <=> Uroporphyrinogen III. Reaction R03165 (JZ786_15455, cobA), as in step 5 of reaction sequence 11.
7. Uroporphyrinogen III <=> Coproporphyrinogen III. Reaction R03197 (hemE), as in step 6 of reaction sequence 11.
8. Coproporphyrinogen III <=> Protoporphyrinogen IX. Reaction R03220 or R06895. No gene is listed for this step.
9. Protoporphyrinogen IX <=> Protoporphyrin. Protoporphyrinogen IX + 3 Oxygen <=> Protoporphyrin + 3 Hydrogen peroxide (R03222, EC 1.3.3.4). Catalysed by protoporphyrinogen/coproporphyrinogen III oxidase: hemG.
10. Protoporphyrin <=> Heme. Protoporphyrin + Fe2+ <=> Heme + 2 H+ (R00310, EC 4.98.1.1). Catalysed by protoporphyrin/coproporphyrin ferrochelatase: JZ786_17070.

[Reaction sequence 53 (genes listed for only part of it)]
1. Cob(II)yrinate a,c diamide <=> Adenosyl cobyrinate a,c diamide. 2 ATP + 2 Cob(II)yrinate a,c diamide + [Reduced NADPH---hemoprotein reductase] <=> 2 Triphosphate + 2 Adenosyl cobyrinate a,c diamide + [Oxidized NADPH---hemoprotein reductase] (R12184, EC 2.5.1.17). Catalysed by cob(I)alamin adenosyltransferase: JZ786_00055, JZ786_07510, JZ786_15710, JZ786_19730.
2. Adenosyl cobyrinate a,c diamide <=> Adenosyl cobyrinate hexaamide. Adenosyl cobyrinate a,c diamide + 4 L-Glutamine + 4 ATP + 4 H2O <=> Adenosyl cobyrinate hexaamide + 4 L-Glutamate + 4 Orthophosphate + 4 ADP (R05225, EC 6.3.5.10). Catalysed by adenosylcobyric acid synthase: JZ786_07565, JZ786_18885, JZ786_24460.
3. Adenosyl cobyrinate hexaamide <=> Adenosyl cobinamide. ATP + Adenosyl cobyrinate hexaamide + (R)-1-Aminopropan-2-ol <=> ADP + Orthophosphate + Adenosyl cobinamide (R07302, EC 6.3.1.10). Catalysed by adenosylcobinamide-phosphate synthase: cobD (JZ786_00025), cobD (JZ786_07540).
4. Adenosyl cobinamide <=> Adenosyl cobinamide phosphate. Adenosyl cobinamide + ATP <=> Adenosyl cobinamide phosphate + ADP (R05221, EC 2.7.1.156). Catalysed by adenosylcobinamide kinase / adenosylcobinamide-phosphate guanylyltransferase: cobU (JZ786_00030), cobU (JZ786_07535). Alternatively: Adenosyl cobinamide + GTP <=> Adenosyl cobinamide phosphate + GDP (R06558, EC 2.7.1.156). Catalysed by adenosylcobinamide kinase / adenosylcobinamide-phosphate guanylyltransferase: cobU.
  Alternative to steps 3-4: Adenosyl cobyrinate hexaamide <=> Adenosyl cobinamide phosphate. Adenosyl cobyrinate hexaamide + D-1-Aminopropan-2-ol O-phosphate + ATP <=> Adenosyl cobinamide phosphate + ADP + Orthophosphate (R06529, EC 6.3.1.10). Catalysed by adenosylcobinamide-phosphate synthase: cobD.
5. Adenosyl cobinamide phosphate <=> Adenosine-GDP-cobinamide. Adenosyl cobinamide phosphate + GTP <=> Adenosine-GDP-cobinamide + Diphosphate (R05222, EC 2.7.7.62). Catalysed by adenosylcobinamide kinase / adenosylcobinamide-phosphate guanylyltransferase: cobU.
6. New starting compound: Dimethylbenzimidazole <=> N1-(5-Phospho-alpha-D-ribosyl)-5,6-dimethylbenzimidazole. Nicotinate D-ribonucleotide + Dimethylbenzimidazole <=> Nicotinate + N1-(5-Phospho-alpha-D-ribosyl)-5,6-dimethylbenzimidazole + H+ (R04148, EC 2.4.2.21). Catalysed by nicotinate-nucleotide--dimethylbenzimidazole phosphoribosyltransferase: cobT (JZ786_06450), cobT (JZ786_07505).
7. N1-(5-Phospho-alpha-D-ribosyl)-5,6-dimethylbenzimidazole <=> alpha-Ribazole. Reaction R04594. No gene is listed for this step.
8. Adenosine-GDP-cobinamide + alpha-Ribazole <=> Cobamide coenzyme. Cobamide coenzyme + GMP <=> Adenosine-GDP-cobinamide + alpha-Ribazole (R05223, EC 2.7.8.26). Catalysed by adenosylcobinamide-GDP ribazoletransferase: cobS (JZ786_00020), cobS (JZ786_07545).

[Reaction sequence 54 (genes listed for only part of it)]
1. L-Leucine <=> 4-Methyl-2-oxopentanoate. L-Leucine + 2-Oxoglutarate <=> 4-Methyl-2-oxopentanoate + L-Glutamate (R01090, EC 2.6.1.42). Catalysed by branched-chain amino acid aminotransferase: ilvE, JZ786_21045.
2. 4-Methyl-2-oxopentanoate + Enzyme N6-(lipoyl)lysine => [Dihydrolipoyllysine-residue (2-methylpropanoyl)transferase] S-(3-methylbutanoyl)dihydrolipoyllysine. 4-Methyl-2-oxopentanoate + Thiamin diphosphate <=> 3-Methyl-1-hydroxybutyl-ThPP + CO2 (R07601, EC 1.2.4.4). Catalysed by 2-oxoisovalerate dehydrogenase E1 component subunit alpha: JZ786_14750; 2-oxoisovalerate dehydrogenase E1 component subunit beta: JZ786_14745. Then: 3-Methyl-1-hydroxybutyl-ThPP + Enzyme N6-(lipoyl)lysine <=> [Dihydrolipoyllysine-residue (2-methylpropanoyl)transferase] S-(3-methylbutanoyl)dihydrolipoyllysine + Thiamin diphosphate (R07602, EC 1.2.4.4). Catalysed by 2-oxoisovalerate dehydrogenase E1 component subunit alpha: JZ786_14750; 2-oxoisovalerate dehydrogenase E1 component subunit beta: JZ786_14745.
3. [Dihydrolipoyllysine-residue (2-methylpropanoyl)transferase] S-(3-methylbutanoyl)dihydrolipoyllysine <=> 3-Methylbutanoyl-CoA + Enzyme N6-(dihydrolipoyl)lysine. 3-Methylbutanoyl-CoA + Enzyme N6-(dihydrolipoyl)lysine <=> CoA + [Dihydrolipoyllysine-residue (2-methylpropanoyl)transferase] S-(3-methylbutanoyl)dihydrolipoyllysine (R04097, EC 2.3.1.168). Catalysed by 2-oxoisovalerate dehydrogenase E2 component (dihydrolipoyl transacylase): JZ786_14740.
4. Enzyme N6-(dihydrolipoyl)lysine <=> Enzyme N6-(lipoyl)lysine. Reaction R07618 (lpdA), as in step 6 of reaction sequence 3.
5. From the product of step 3: 3-Methylbutanoyl-CoA <=> 3-Methylcrotonyl-CoA. 3-Methylbutanoyl-CoA + FAD <=> 3-Methylcrotonyl-CoA + FADH2 (R04095, EC 1.3.8.7). Catalysed by acyl-CoA dehydrogenase: JZ786_07985, JZ786_15895, JZ786_16830, JZ786_16990.
6. 3-Methylcrotonyl-CoA <=> 3-Methylglutaconyl-CoA. Reaction R04138. No gene is listed for this step.
7. 3-Methylglutaconyl-CoA <=> (S)-3-Hydroxy-3-methylglutaryl-CoA. (S)-3-Hydroxy-3-methylglutaryl-CoA <=> 3-Methylglutaconyl-CoA + H2O (R02085, EC 4.2.1.18). Catalysed by methylglutaconyl-CoA hydratase: JZ786_10675.
8. (S)-3-Hydroxy-3-methylglutaryl-CoA <=> Acetoacetate. (S)-3-Hydroxy-3-methylglutaryl-CoA <=> Acetyl-CoA + Acetoacetate (R01360, EC 4.1.3.4). Catalysed by hydroxymethylglutaryl-CoA lyase: JZ786_21240, JZ786_23340.

[Reaction sequence 55 (genes listed for only part of it)]
1. D-Glyceraldehyde 3-phosphate + Pyruvate <=> 1-Deoxy-D-xylulose 5-phosphate. Pyruvate + D-Glyceraldehyde 3-phosphate <=> 1-Deoxy-D-xylulose 5-phosphate + CO2 (R05636, EC 2.2.1.7). Catalysed by 1-deoxy-D-xylulose-5-phosphate synthase: JZ786_15130.
2. 1-Deoxy-D-xylulose 5-phosphate <=> 2-C-Methyl-D-erythritol 4-phosphate. 2-C-Methyl-D-erythritol 4-phosphate + NADP+ <=> 1-Deoxy-D-xylulose 5-phosphate + NADPH + H+ (R05688, EC 1.1.1.267). Catalysed by 1-deoxy-D-xylulose-5-phosphate reductoisomerase: JZ786_12270.
3. 2-C-Methyl-D-erythritol 4-phosphate <=> 4-(Cytidine 5'-diphospho)-2-C-methyl-D-erythritol. Reaction R05633. No gene is listed for this step.
4. 4-(Cytidine 5'-diphospho)-2-C-methyl-D-erythritol <=> 2-Phospho-4-(cytidine 5'-diphospho)-2-C-methyl-D-erythritol. 4-(Cytidine 5'-diphospho)-2-C-methyl-D-erythritol + ATP <=> 2-Phospho-4-(cytidine 5'-diphospho)-2-C-methyl-D-erythritol + ADP (R05634, EC 2.7.1.148). Catalysed by 4-diphosphocytidyl-2-C-methyl-D-erythritol kinase: JZ786_02505.
5. 2-Phospho-4-(cytidine 5'-diphospho)-2-C-methyl-D-erythritol <=> 2-C-Methyl-D-erythritol 2,4-cyclodiphosphate. 2-Phospho-4-(cytidine 5'-diphospho)-2-C-methyl-D-erythritol <=> 2-C-Methyl-D-erythritol 2,4-cyclodiphosphate + CMP (R05637, EC 4.6.1.12). Catalysed by 2-C-methyl-D-erythritol 2,4-cyclodiphosphate synthase: JZ786_02765.
6. 2-C-Methyl-D-erythritol 2,4-cyclodiphosphate <=> 1-Hydroxy-2-methyl-2-butenyl 4-diphosphate. 2-C-Methyl-D-erythritol 2,4-cyclodiphosphate + 2 Reduced ferredoxin <=> 1-Hydroxy-2-methyl-2-butenyl 4-diphosphate + H2O + 2 Oxidized ferredoxin (R08689, EC 1.17.7.1). Catalysed by (E)-4-hydroxy-3-methylbut-2-enyl-diphosphate synthase: ispG (JZ786_08780). Alternatively: 1-Hydroxy-2-methyl-2-butenyl 4-diphosphate + H2O + Oxidized flavodoxin <=> 2-C-Methyl-D-erythritol 2,4-cyclodiphosphate + Reduced flavodoxin (R10859, EC 1.17.7.3). Catalysed by (E)-4-hydroxy-3-methylbut-2-enyl-diphosphate synthase: ispG.
7. 1-Hydroxy-2-methyl-2-butenyl 4-diphosphate <=> Isopentenyl diphosphate. 1-Hydroxy-2-methyl-2-butenyl 4-diphosphate + 2 Reduced ferredoxin + 2 H+ <=> Isopentenyl diphosphate + 2 Oxidized ferredoxin + H2O (R05884, EC 1.17.7.4). Catalysed by 4-hydroxy-3-methylbut-2-en-1-yl diphosphate reductase: JZ786_09340.
8. Isopentenyl diphosphate <=> Dimethylallyl diphosphate (R01123, EC 5.3.3.2). Catalysed by isopentenyl-diphosphate Delta-isomerase: JZ786_21380.

[Reaction sequence 56 (genes listed for only part of it)]
1. Glycine <=> L-Serine. Reaction R00945 (JZ786_00610), as in step 1 of reaction sequence 29.
2. L-Serine <=> Hydroxypyruvate. L-Serine + Glyoxylate <=> Hydroxypyruvate + Glycine (R00588, EC 2.6.1.45). Catalysed by alanine-glyoxylate transaminase / serine-glyoxylate transaminase / serine-pyruvate transaminase: JZ786_22205.
3. Hydroxypyruvate <=> D-Glycerate. D-Glycerate + NAD+ <=> Hydroxypyruvate + NADH + H+ (R01388, EC 1.1.1.26). Catalysed by glyoxylate reductase: JZ786_09155.
4. D-Glycerate <=> 2-Phospho-D-glycerate. D-Glycerate + ATP <=> 2-Phospho-D-glycerate + ADP (R08572, EC 2.7.1.165). Catalysed by glycerate 2-kinase: JZ786_22530.
5. 2-Phospho-D-glycerate <=> Phosphoenolpyruvate. Reaction R00658 (eno), as in step 9 of reaction sequence 6.
6. Phosphoenolpyruvate <=> Oxaloacetate. Reaction R00345 (ppc), as in step 3 of reaction sequence 48.
7. Oxaloacetate <=> (S)-Malate. Reaction R00342 (mdh), as in step 10 of reaction sequence 3.
8. (S)-Malate <=> L-Malyl-CoA. Reaction R01256. No gene is listed for this step.
9. L-Malyl-CoA <=> Glyoxylate. Reaction R00473. No gene is listed for this step.
10. Glyoxylate <=> Glycine. Reaction R00588 (JZ786_22205), as in step 2 of reaction sequence 56.

[Reaction sequence 57]
1. L-Glutamine <=> Carbamoyl phosphate. 2 ATP + L-Glutamine + HCO3- + H2O <=> 2 ADP + Orthophosphate + L-Glutamate + Carbamoyl phosphate (R00575, EC 6.3.5.5). Catalysed by carbamoyl-phosphate synthase large subunit: carB (JZ786_11655); carbamoyl-phosphate synthase small subunit: carA (JZ786_11650).
2. Carbamoyl phosphate <=> N-Carbamoyl-L-aspartate. Carbamoyl phosphate + L-Aspartate <=> Orthophosphate + N-Carbamoyl-L-aspartate (R01397, EC 2.1.3.2). Catalysed by aspartate carbamoyltransferase catalytic subunit: pyrB (JZ786_11640).
3. N-Carbamoyl-L-aspartate <=> (S)-Dihydroorotate. (S)-Dihydroorotate + H2O <=> N-Carbamoyl-L-aspartate (R01993, EC 3.5.2.3). Catalysed by dihydroorotase: JZ786_11645.
4. (S)-Dihydroorotate <=> Orotate. (S)-Dihydroorotate + Quinone <=> Orotate + Hydroquinone (R01868, EC 1.3.5.2). Catalysed by dihydroorotate dehydrogenase: JZ786_09200. Alternatively: (S)-Dihydroorotate + NAD+ <=> Orotate + H+ + NADH (R01869, EC 1.3.1.14). Catalysed by dihydroorotate dehydrogenase electron transfer subunit: JZ786_10790; dihydroorotate dehydrogenase (NAD+) catalytic subunit: JZ786_10785.
5. Orotate + 5-Phospho-alpha-D-ribose 1-diphosphate <=> Orotidine 5'-phosphate. Orotidine 5'-phosphate + Diphosphate <=> Orotate + 5-Phospho-alpha-D-ribose 1-diphosphate (R01870, EC 2.4.2.10). Catalysed by orotate phosphoribosyltransferase: pyrE (JZ786_11665).
6. Orotidine 5'-phosphate <=> UMP. Orotidine 5'-phosphate <=> UMP + CO2 (R00965, EC 4.1.1.23). Catalysed by orotidine-5'-phosphate decarboxylase: pyrF (JZ786_11660).

[Reaction sequence 58 (genes listed for only part of it)]
1. Phenylacetic acid <=> Phenylacetyl-CoA. ATP + Phenylacetic acid + CoA <=> AMP + Diphosphate + Phenylacetyl-CoA (R02539, EC 6.2.1.30). Catalysed by phenylacetate-CoA ligase: JZ786_01725.
2. Phenylacetyl-CoA <=> 2-(1,2-Epoxy-1,2-dihydrophenyl)acetyl-CoA. Phenylacetyl-CoA + Oxygen + NADPH + H+ <=> 2-(1,2-Epoxy-1,2-dihydrophenyl)acetyl-CoA + H2O + NADP+ (R09838, EC 1.14.13.149). Catalysed by ring-1,2-phenylacetyl-CoA epoxidase subunit PaaA: paaA (JZ786_01705); ring-1,2-phenylacetyl-CoA epoxidase subunit PaaB: JZ786_01710; ring-1,2-phenylacetyl-CoA epoxidase subunit PaaC: paaC (JZ786_01715); ring-1,2-phenylacetyl-CoA epoxidase subunit PaaD: paaJ (JZ786_01720).
3. 2-(1,2-Epoxy-1,2-dihydrophenyl)acetyl-CoA <=> 2-Oxepin-2(3H)-ylideneacetyl-CoA (R09837, EC 5.3.3.18). Catalysed by 2-(1,2-epoxy-1,2-dihydrophenyl)acetyl-CoA isomerase: JZ786_20660.
4. 2-Oxepin-2(3H)-ylideneacetyl-CoA <=> 3-Oxo-5,6-dehydrosuberyl-CoA semialdehyde. Reaction R09836. No gene is listed for this step.
5. 3-Oxo-5,6-dehydrosuberyl-CoA semialdehyde <=> 3-Oxo-5,6-dehydrosuberyl-CoA. Reaction R09820. No gene is listed for this step.
6. 3-Oxo-5,6-dehydrosuberyl-CoA <=> 5-Carboxy-2-pentenoyl-CoA. 3-Oxo-5,6-dehydrosuberyl-CoA + CoA <=> 5-Carboxy-2-pentenoyl-CoA + Acetyl-CoA (R09839, EC 2.3.1.223). Catalysed by 2-(1,2-epoxy-1,2-dihydrophenyl)acetyl-CoA isomerase: JZ786_20660.
7. 5-Carboxy-2-pentenoyl-CoA <=> (3S)-3-Hydroxyadipyl-CoA. 5-Carboxy-2-pentenoyl-CoA + H2O <=> (3S)-3-Hydroxyadipyl-CoA (R06942, EC 4.2.1.17). Catalysed by enoyl-CoA hydratase: JZ786_01700.
8. (3S)-3-Hydroxyadipyl-CoA <=> 3-Oxoadipyl-CoA. (3S)-3-Hydroxyadipyl-CoA + NAD+ <=> 3-Oxoadipyl-CoA + NADH + H+ (R06941, EC 1.1.1.157). Catalysed by 3-hydroxybutyryl-CoA dehydrogenase: JZ786_00735, JZ786_20655.
9. 3-Oxoadipyl-CoA <=> Succinyl-CoA. Succinyl-CoA + Acetyl-CoA <=> CoA + 3-Oxoadipyl-CoA (R00829, EC 2.3.1.16). Catalysed by acetyl-CoA acyltransferase: JZ786_08395, JZ786_09485, JZ786_15880.

[Reaction sequence 59 (genes listed for only part of it)]
1. Uroporphyrinogen III <=> Precorrin 2. Reaction R03194 (cobA), as in step 1 of reaction sequence 45.
2. Precorrin 2 <=> Precorrin 3A. S-Adenosyl-L-methionine + Precorrin 2 <=> S-Adenosyl-L-homocysteine + Precorrin 3A + H+ (R03948, EC 2.1.1.130). Catalysed by precorrin-2/cobalt-factor-2 C20-methyltransferase: cobI.
3. Precorrin 3A <=> Precorrin 3B. Reaction R05217. No gene is listed for this step.
4. Precorrin 3B <=> Precorrin 4. Reaction R05180. No gene is listed for this step.
5. Precorrin 4 <=> Precorrin 5. S-Adenosyl-L-methionine + Precorrin 4 <=> S-Adenosyl-L-homocysteine + Precorrin 5 (R05181, EC 2.1.1.133). Catalysed by precorrin-4/cobalt-precorrin-4 C11-methyltransferase: cobM.
6. Precorrin 5 <=> Precorrin 6X. Reaction R05219. No gene is listed for this step.
7. Precorrin 6X <=> Precorrin 6Y. Precorrin 6Y + NADP+ <=> Precorrin 6X + NADPH + H+ (R05150, EC 1.3.1.54). Catalysed by precorrin-6A/cobalt-precorrin-6A reductase: cobK.
8. Precorrin 6Y <=> Precorrin 8X. 2 S-Adenosyl-L-methionine + Precorrin 6Y <=> 2 S-Adenosyl-L-homocysteine + Precorrin 8X + CO2 (R05149, EC 2.1.1.132). Catalysed by precorrin-6B C5,15-methyltransferase / cobalt-precorrin-6B C5,C15-methyltransferase: cbiE.
9. Precorrin 8X <=> Hydrogenobyrinate (R05177, EC 5.4.99.61). Catalysed by precorrin-8X/cobalt-precorrin-8 methylmutase: JZ786_06490.
10. Hydrogenobyrinate <=> Hydrogenobyrinate a,c diamide. Hydrogenobyrinate + 2 L-Glutamine + 2 ATP + 2 H2O <=> Hydrogenobyrinate a,c diamide + 2 Orthophosphate + 2 L-Glutamate + 2 ADP (R05224, EC 6.3.5.9). Catalysed by cobyrinic acid a,c-diamide synthase: JZ786_00005, JZ786_06520, JZ786_07560, JZ786_18890.
11. Hydrogenobyrinate a,c diamide <=> Cob(II)yrinate a,c diamide. Reaction R05227. No gene is listed for this step.

[Reaction sequence 60 (genes listed for only part of it)]
1. Sulfur-carrier protein <=> Adenylyl-[sulfur-carrier protein]. Reaction R07459. No gene is listed for this step.
2. Adenylyl-[sulfur-carrier protein] <=> Thiocarboxy-[sulfur-carrier protein]. [Enzyme]-S-sulfanylcysteine + Adenylyl-[sulfur-carrier protein] + Reduced acceptor <=> AMP + Thiocarboxy-[sulfur-carrier protein] + [Enzyme]-cysteine + Acceptor (R07461, EC 2.8.1.4). Catalysed by tRNA uracil 4-sulfurtransferase: thiI (JZ786_11425).
3. New starting compound: Glycine <=> Iminoglycine. Glycine + Oxygen <=> Iminoglycine + Hydrogen peroxide (R07463, EC 1.4.3.19). Catalysed by glycine oxidase: thiO (JZ786_01825).
4. 1-Deoxy-D-xylulose 5-phosphate + Iminoglycine + Thiocarboxy-[sulfur-carrier protein] <=> 2-[(2R,5Z)-2-Carboxy-4-methylthiazol-5(2H)-ylidene]ethyl phosphate. 1-Deoxy-D-xylulose 5-phosphate + Iminoglycine + Thiocarboxy-[sulfur-carrier protein] <=> 2-[(2R,5Z)-2-Carboxy-4-methylthiazol-5(2H)-ylidene]ethyl phosphate + Sulfur-carrier protein + 2 H2O (R10247, EC 2.8.1.10). Catalysed by thiazole synthase: JZ786_01815.
5. 2-[(2R,5Z)-2-Carboxy-4-methylthiazol-5(2H)-ylidene]ethyl phosphate <=> 2-(2-Carboxy-4-methylthiazol-5-yl)ethyl phosphate (R09977, EC 5.3.99.10). Catalysed by thiazole tautomerase (transcriptional regulator TenI): JZ786_01830.
6. New starting compound: Aminoimidazole ribotide <=> 4-Amino-2-methyl-5-(phosphooxymethyl)pyrimidine. Reaction R03472. No gene is listed for this step.
7. 4-Amino-2-methyl-5-(phosphooxymethyl)pyrimidine <=> 4-Amino-5-hydroxymethyl-2-methylpyrimidine diphosphate. Reaction R04509 (thiD), as in step 3 of reaction sequence 36.
8. 4-Amino-5-hydroxymethyl-2-methylpyrimidine diphosphate + 2-(2-Carboxy-4-methylthiazol-5-yl)ethyl phosphate <=> Thiamin monophosphate. 4-Amino-5-hydroxymethyl-2-methylpyrimidine diphosphate + 2-(2-Carboxy-4-methylthiazol-5-yl)ethyl phosphate <=> Thiamin monophosphate + Diphosphate + CO2 (R10712, EC 2.5.1.3). Catalysed by thiamine-phosphate pyrophosphorylase: thiE.
9. Thiamin monophosphate <=> Thiamin diphosphate. ATP + Thiamin monophosphate <=> ADP + Thiamin diphosphate (R00617, EC 2.7.4.16). Catalysed by thiamine-monophosphate kinase: thiL (JZ786_21655).

[Reaction sequence 61 (genes listed for only part of it)]
1. Phosphoenolpyruvate + D-Erythrose 4-phosphate <=> 2-Dehydro-3-deoxy-D-arabino-heptonate 7-phosphate. Phosphoenolpyruvate + D-Erythrose 4-phosphate + H2O <=> 2-Dehydro-3-deoxy-D-arabino-heptonate 7-phosphate + Orthophosphate (R01826, EC 2.5.1.54). Catalysed by 3-deoxy-7-phosphoheptulonate synthase: aroF (JZ786_08015), aroF (JZ786_14265), aroF (JZ786_17080), aroF (JZ786_19290).
2. 2-Dehydro-3-deoxy-D-arabino-heptonate 7-phosphate <=> 3-Dehydroquinate. 2-Dehydro-3-deoxy-D-arabino-heptonate 7-phosphate <=> 3-Dehydroquinate + Orthophosphate (R03083, EC 4.2.3.4). Catalysed by 3-dehydroquinate synthase: aroB (JZ786_14300).
3. 3-Dehydroquinate <=> 3-Dehydroshikimate. 3-Dehydroquinate <=> 3-Dehydroshikimate + H2O (R03084, EC 4.2.1.10). Catalysed by 3-dehydroquinate dehydratase II: aroQ (JZ786_15240).
4. 3-Dehydroshikimate <=> Shikimate. Reaction R02413. No gene is listed for this step.
5. Shikimate <=> Shikimate 3-phosphate. ATP + Shikimate <=> ADP + Shikimate 3-phosphate (R02412, EC 2.7.1.71). Catalysed by shikimate kinase: JZ786_15280.
6. Shikimate 3-phosphate <=> 5-O-(1-Carboxyvinyl)-3-phosphoshikimate. Phosphoenolpyruvate + Shikimate 3-phosphate <=> Orthophosphate + 5-O-(1-Carboxyvinyl)-3-phosphoshikimate (R03460, EC 2.5.1.19). Catalysed by 3-phosphoshikimate 1-carboxyvinyltransferase: aroA (JZ786_04750), aroA (JZ786_19305).
7. 5-O-(1-Carboxyvinyl)-3-phosphoshikimate <=> Chorismate. 5-O-(1-Carboxyvinyl)-3-phosphoshikimate <=> Chorismate + Orthophosphate (R01714, EC 4.2.3.5). Catalysed by chorismate synthase: aroC (JZ786_14305).

[Reaction sequence 62 (genes listed for only part of it)]
1. Malonyl-[acyl-carrier protein] <=> Malonyl-[acp] methyl ester. Reaction R09543. No gene is listed for this step.
2. Malonyl-[acp] methyl ester <=> 3-Ketoglutaryl-[acp] methyl ester. Malonyl-[acp] methyl ester + Malonyl-[acyl-carrier protein] <=> 3-Ketoglutaryl-[acp] methyl ester + CO2 + Acyl-carrier protein (R10115, EC 2.3.1.179). Catalysed by 3-oxoacyl-[acyl-carrier-protein] synthase II: fabF, JZ786_20995.
3. 3-Ketoglutaryl-[acp] methyl ester <=> 3-Hydroxyglutaryl-[acp] methyl ester. 3-Ketoglutaryl-[acp] methyl ester + NADPH + H+ <=> 3-Hydroxyglutaryl-[acp] methyl ester + NADP+ (R10116, EC 1.1.1.100). Catalysed by 3-oxoacyl-[acyl-carrier protein] reductase: JZ786_11455, fabG, JZ786_13150, JZ786_15885, JZ786_16810, JZ786_16925, JZ786_19540, JZ786_21020, JZ786_21970, JZ786_23695.
4. 3-Hydroxyglutaryl-[acp] methyl ester <=> Enoylglutaryl-[acp] methyl ester. 3-Hydroxyglutaryl-[acp] methyl ester <=> Enoylglutaryl-[acp] methyl ester + H2O (R10117, EC 4.2.1.59). Catalysed by 3-hydroxyacyl-[acyl-carrier-protein] dehydratase: fabZ.
5. Enoylglutaryl-[acp] methyl ester <=> Glutaryl-[acp] methyl ester. Reaction R10118. No gene is listed for this step.
6. Glutaryl-[acp] methyl ester <=> 3-Ketopimeloyl-[acp] methyl ester. Glutaryl-[acp] methyl ester + Malonyl-[acyl-carrier protein] <=> 3-Ketopimeloyl-[acp] methyl ester + CO2 + Acyl-carrier protein (R10119, EC 2.3.1.179). Catalysed by 3-oxoacyl-[acyl-carrier-protein] synthase II: fabF, JZ786_20995.
7. 3-Ketopimeloyl-[acp] methyl ester <=> 3-Hydroxypimeloyl-[acp] methyl ester. 3-Ketopimeloyl-[acp] methyl ester + NADPH + H+ <=> 3-Hydroxypimeloyl-[acp] methyl ester + NADP+ (R10120, EC 1.1.1.100). Catalysed by 3-oxoacyl-[acyl-carrier protein] reductase: JZ786_11455, fabG, JZ786_13150, JZ786_15885, JZ786_16810, JZ786_16925, JZ786_19540, JZ786_21020, JZ786_21970, JZ786_23695.
8. 3-Hydroxypimeloyl-[acp] methyl ester <=> Enoylpimeloyl-[acp] methyl ester. 3-Hydroxypimeloyl-[acp] methyl ester <=> Enoylpimeloyl-[acp] methyl ester + H2O (R10121, EC 4.2.1.59). Catalysed by 3-hydroxyacyl-[acyl-carrier-protein] dehydratase: fabZ.
9. Enoylpimeloyl-[acp] methyl ester <=> Pimeloyl-[acyl-carrier protein] methyl ester. Reaction R10122. No gene is listed for this step.
10. Pimeloyl-[acyl-carrier protein] methyl ester <=> Pimeloyl-[acyl-carrier protein]. Reaction R09725. No gene is listed for this step.

[Reaction sequence 63 (genes listed for only part of it)]
1. L-Glutamate <=> N-Acetyl-L-glutamate. Acetyl-CoA + L-Glutamate <=> CoA + N-Acetyl-L-glutamate (R00259, EC 2.3.1.1). Catalysed by amino-acid N-acetyltransferase: JZ786_11310.
2. N-Acetyl-L-glutamate <=> N-Acetyl-L-glutamate 5-phosphate. ATP + N-Acetyl-L-glutamate <=> ADP + N-Acetyl-L-glutamate 5-phosphate (R02649, EC 2.7.2.8). Catalysed by acetylglutamate kinase: argB (JZ786_11300).
3. N-Acetyl-L-glutamate 5-phosphate <=> N-Acetyl-L-glutamate 5-semialdehyde. N-Acetyl-L-glutamate 5-semialdehyde + Orthophosphate + NADP+ <=> N-Acetyl-L-glutamate 5-phosphate + NADPH + H+ (R03443, EC 1.2.1.38). Catalysed by N-acetyl-gamma-glutamyl-phosphate reductase: JZ786_11295.
4. N-Acetyl-L-glutamate 5-semialdehyde <=> N-Acetylornithine. N-Acetylornithine + 2-Oxoglutarate <=> N-Acetyl-L-glutamate 5-semialdehyde + L-Glutamate (R02283, EC 2.6.1.11). Catalysed by acetylornithine/N-succinyldiaminopimelate aminotransferase: JZ786_11305.
5. N-Acetylornithine + Carbamoyl phosphate <=> N-Acetyl-L-citrulline. Reaction R07245. No gene is listed for this step.
6. N-Acetyl-L-citrulline <=> L-Citrulline. Reaction R09107. No gene is listed for this step.
7. L-Citrulline + L-Aspartate <=> N-(L-Arginino)succinate. Reaction R01954 (JZ786_11330), as in step 2 of reaction sequence 42.
8. N-(L-Arginino)succinate <=> L-Arginine + Fumarate. Reaction R01086 (argH), as in step 3 of reaction sequence 42.

[Reaction sequence 64]
1. D-Ribulose 5-phosphate + Formaldehyde <=> D-arabino-Hex-3-ulose 6-phosphate (R05338, EC 4.1.2.43). Catalysed by 3-hexulose-6-phosphate synthase: JZ786_23545.
2. D-arabino-Hex-3-ulose 6-phosphate <=> D-Fructose 6-phosphate (R05339, EC 5.3.1.27). Catalysed by 6-phospho-3-hexuloisomerase: hxlB (JZ786_23540).
3. D-Fructose 6-phosphate <=> D-Fructose 1,6-bisphosphate. Reaction R00756 (pfkA, JZ786_10465), as in step 3 of reaction sequence 6.
4. D-Fructose 1,6-bisphosphate <=> D-Glyceraldehyde 3-phosphate. Reaction R01068 (JZ786_08775), as in step 4 of reaction sequence 6.

[Reaction sequence 65 (genes listed for only part of it)]
1. D-Galacturonate <=> D-Tagaturonate. Reaction R01983. No gene is listed for this step.
2. D-Tagaturonate <=> D-Altronate. D-Altronate + NAD+ <=> D-Tagaturonate + NADH + H+ (R02555, EC 1.1.1.58). Catalysed by tagaturonate reductase: JZ786_22360.
3. D-Altronate <=> 2-Dehydro-3-deoxy-D-gluconate. D-Altronate <=> 2-Dehydro-3-deoxy-D-gluconate + H2O (R01540, EC 4.2.1.7). Catalysed by altronate hydrolase: JZ786_22365.
4. 2-Dehydro-3-deoxy-D-gluconate <=> 2-Dehydro-3-deoxy-6-phospho-D-gluconate. ATP + 2-Dehydro-3-deoxy-D-gluconate <=> ADP + 2-Dehydro-3-deoxy-6-phospho-D-gluconate (R01541, EC 2.7.1.45). Catalysed by 2-dehydro-3-deoxygluconokinase: JZ786_19455, JZ786_23550.
5. 2-Dehydro-3-deoxy-6-phospho-D-gluconate <=> Pyruvate + D-Glyceraldehyde 3-phosphate. 2-Dehydro-3-deoxy-6-phospho-D-gluconate <=> D-Glyceraldehyde 3-phosphate + Pyruvate (R05605, EC 4.1.2.14). Catalysed by 2-dehydro-3-deoxyphosphogluconate aldolase / (4S)-4-hydroxy-2-oxoglutarate aldolase: JZ786_19460, JZ786_22370.

[Reaction sequence 66 (genes listed for only part of it)]
1. AMP <=> IMP. Reaction R00181. No gene is listed for this step.
2. IMP <=> Inosine. IMP + H2O <=> Inosine + Orthophosphate (R01126, EC 3.1.3.5). Catalysed by 5'-nucleotidase: JZ786_04190; 5'/3'-nucleotidase: surE (JZ786_14125); 5'-nucleotidase / UDP-sugar diphosphatase: JZ786_23465.

Name of this pathway: Metabolic pathways - Alicyclobacillus mengziensis
KEGG pathway afx01100
